lane122s000538_bin.1.p (franciscozorrilla/soil_auxo): Folate Metabolism
Organism: an organism or community that the file does not name
10 reactions and 11 genes.
The model file names no subsystems; reactions are grouped by the subsystem or pathway that their identifiers have in BiGG, VMH, KEGG or MetaCyc, so a group may be only a fragment of its pathway.

1. Alkaline phosphatase  Dihydroneopterin, EC 3.1.3.1
   2-Amino-4-hydroxy-6-(erythro-1,2,3-trihydroxypropyl)dihydropteridine triphosphate + 3 H2O → Dihydroneopterin + 2 H+ + 3 Phosphate  (cytosol)
   Genes: NODE_17_length_74401_cov_117_813250_12 or NODE_6_length_367413_cov_147_027620_204
   KEGG R04620; MetaNetX MNXR139295

2. Folate reductase, EC 1.5.1.3
   Folate + NADPH + H+ → 7,8-Dihydrofolate + NADP+  (cytosol)
   Genes: NODE_15_length_112641_cov_117_613047_42
   Rhea 31103, 31104; KEGG R02236; MetaNetX MNXR97400

3. Formate-tetrahydrofolate ligase, EC 6.3.4.3
   ATP + Formate + 5,6,7,8-Tetrahydrofolate → 10-Formyltetrahydrofolate + ADP + Phosphate  (cytosol)
   Genes: NODE_5_length_388654_cov_122_956783_31
   Rhea 20221, 20222; KEGG R00943; MetaNetX MNXR99672

4. Methenyltetrahydrofolate cyclohydrolase, EC 1.5.1.15, 3.5.4.9
   H2O + 5,10-Methenyltetrahydrofolate ⇌ 10-Formyltetrahydrofolate + H+  (cytosol)
   Genes: NODE_6_length_367413_cov_147_027620_47
   Rhea 23700, 23701; KEGG R01655; MetaNetX MNXR101748

5. Glycolaldehyde dehydrogenase, EC 1.2.1.21
   Glycolaldehyde + H2O + NAD+ → Glycolate + 2 H+ + NADH  (cytosol)
   Genes: NODE_9_length_282173_cov_124_103557_128
   Rhea 20001, 20002; KEGG R01333; MetaNetX MNXR100060

6. Glycine Cleavage System, EC 1.4.4.2, 1.8.1.4, 2.1.2.10
   Glycine + NAD+ + 5,6,7,8-Tetrahydrofolate → CO2 + 5,10-Methylenetetrahydrofolate + NADH + Ammonium  (cytosol)
   Genes: NODE_6_length_367413_cov_147_027620_92 and NODE_6_length_367413_cov_147_027620_94
   Rhea 27758, 27759; KEGG R01221; MetaNetX MNXR100330

7. Methylenetetrahydrofolate dehydrogenase (NADP), EC 1.5.1.5
   5,10-Methylenetetrahydrofolate + NADP+ ⇌ 5,10-Methenyltetrahydrofolate + NADPH  (cytosol)
   Genes: NODE_6_length_367413_cov_147_027620_47
   Rhea 22812, 22813; KEGG R01220; MetaNetX MNXR101749

8. 5 10 methylenetetrahydrofolatereductase  NADPH, EC 1.5.1.20
   2 H+ + 5,10-Methylenetetrahydrofolate + NADPH → 5-Methyltetrahydrofolate + NADP+  (cytosol)
   Genes: NODE_6_length_367413_cov_147_027620_120
   Rhea 19817, 19818; KEGG R01224; MetaNetX MNXR101752

9. 2-amino-4-hydroxy-6-hydroxymethyldihydropteridine diphosphokinase
   2 Amino 4 hydroxy 6 hydroxymethyl 7 8 dihydropteridine + ATP → 2 Amino 4 hydroxy 6 hydroxymethyl 7 8 dihydropteridine diphosphate + AMP + H+  (cytosol)
   Genes: NODE_21_length_48514_cov_175_803394_4
   MetaNetX MNXR138523

10. Dihydropteroate synthase, EC 2.5.1.15
   2 Amino 4 hydroxy 6 hydroxymethyl 7 8 dihydropteridine diphosphate + 4-Aminobenzoate → Dihydropteroate + Diphosphate  (cytosol)
   Genes: NODE_21_length_48514_cov_175_803394_6
   MetaNetX MNXR143108

Genes: NODE_17_length_74401_cov_117_813250_12, NODE_6_length_367413_cov_147_027620_204, NODE_21_length_48514_cov_175_803394_6, NODE_15_length_112641_cov_117_613047_42, NODE_5_length_388654_cov_122_956783_31, NODE_9_length_282173_cov_124_103557_128, NODE_6_length_367413_cov_147_027620_92, NODE_6_length_367413_cov_147_027620_94, NODE_21_length_48514_cov_175_803394_4, NODE_6_length_367413_cov_147_027620_47, NODE_6_length_367413_cov_147_027620_120